adenine and adenosine salvage II in an organism or community that the file does not name
Subsystem of Rectum.out.p_ctg.gfa.seq.fa.len.circular.fa.121 (ParkinsonLab/ChickenGIT_modeling), a genome-scale metabolic model of an organism or community that the file does not name. It holds 3 reactions and 2 genes.

reaction | equation | compartment | EC | gene rule | PMID
rxn00915_c0: GMP:diphosphate 5-phospho-alpha-D-ribosyltransferase | PRPP + Guanine → PPi + H+ + GMP | cytosol | 2.4.2.22 | Rectum_out_p_ctg_gfa_seq_fa_len_circular_671973_672542 | -
rxn00927_c0: Adenosine ribohydrolase | H2O + Adenosine → D-Ribose + Adenine | cytosol | 3.2.2.1 | Rectum_out_p_ctg_gfa_seq_fa_len_circular_72842_74266 | -
rxn15162_c0: Adenosine ribohydrolase | H2O + Adenosine ⇌ Adenine + beta-D-Ribofuranose | cytosol | 3.2.2.1 | Rectum_out_p_ctg_gfa_seq_fa_len_circular_72842_74266 | -